1034347.3 (emmamglass/ProbioticsAndWomensHealth): Arginine and proline metabolism
Organism: Robertmurraya massiliosenegalensis JC6
43 reactions and 62 genes.
The model file names no subsystems; reactions are grouped by the subsystem or pathway that their identifiers have in BiGG, VMH, KEGG or MetaCyc, so a group may be only a fragment of its pathway.
Gene identifiers with a prefix, such as plut:EI981_01365, appear to be sequence matches in KEGG and can belong to other species.

1. carboxyspermidine carboxy-lyase (spermidine-forming), EC 4.1.1.-, 4.1.1.96
   (2S)-2-amino-5-[(3-aminopropyl)amino]pentanoate + H+ => Spermidine + CO2  (cytosol)
   Genes: plut:EI981_01365

2. carboxynorspermidine carboxy-lyase (norspermidine-forming), EC 4.1.1.-, 4.1.1.96
   (2S)-2-amino-4-[(3-aminopropyl)amino]butanoate + H+ => Bis(3-aminopropyl)amine + CO2  (cytosol)
   Genes: plut:EI981_01365

3. Atp:L-Arginine Nomega-Phosphotransferase, EC 2.7.3.3
   L-Arginine + ATP <=> Phosphoarginine + ADP + H+  (cytosol)
   Genes: alp:LPB137_00180

4. ARGDC, EC 4.1.1.19
   L-Arginine + H+ <=> Agmatine + CO2  (cytosol)
   Genes: apak:AP3564_05045 or bif:N288_08840 or bfx:BC359_07415

5. Agmatinase, EC 3.5.3.11
   H2O + Agmatine => Urea + Putrescine  (cytosol)
   Genes: baci:B1NLA3E_21705

6. ARGINASE-RXN, EC 3.5.3.1
   H2O + L-Arginine <=> Ornithine + Urea  (cytosol)
   Genes: bon:A361_01030

7. 2-N-acetyl-L-ornithine amidohydrolase, EC 3.5.1.14, 3.5.1.16
   N-Acetylornithine + H2O <=> Ornithine + Acetate  (cytosol)
   Genes: pbut:DTO10_06430

8. N-acetyl-L-citrulline amidohydrolase, EC 3.5.1.16
   N-Acetyl-L-citrulline + H2O <=> Acetate + Citrulline  (cytosol)
   Genes: pbut:DTO10_06430

9. N-(omega)-Hydroxyarginine,NADPH:oxygen oxidoreductase(nitric-oxide-forming), EC 1.14.13.165, 1.14.13.39
   2 N-(omega)-Hydroxyarginine + NADPH + 2 O2 <=> 2 H2O + NADP + H+ + 2 Citrulline + 2 NO  (cytosol)
   Genes: toq:HCG51_05865

10. 2-N-acetyl-L-ornithine:L-glutamate N-acetyltransferase, EC 2.3.1.35
   L-Glutamate + N-Acetylornithine <=> Ornithine + N-Acetyl-L-glutamate  (cytosol)
   Genes: bacq:DOE78_06470

11. L-Ornithine:2-oxo-acid aminotransferase, EC 2.6.1.13
   2-Oxoglutarate + Ornithine <=> L-Glutamate + L-Glutamate5-semialdehyde  (cytosol)
   Genes: bon:A361_23430

12. L-erythro-4-Hydroxyglutamate:2-oxoglutarate aminotransferase, EC 2.6.1.1, 2.6.1.23
   (2S,4R)-2-amino-4-hydroxypentanedioate + 2-Oxoglutarate <=> (2R)-2-hydroxy-4-oxopentanedioate + L-Glutamate  (cytosol)
   Genes: bon:A361_19285 or adg:Adeg_1380 or phar:NCTC13077_00461 or tphg:FUT81_09625

13. Amino-Acid N-Acetyltransferase, EC 2.3.1.1
   Acetyl-CoA + L-Glutamate => CoA + H+ + N-Acetyl-L-glutamate  (cytosol)
   Genes: bacq:DOE78_06470 or pste:PSTEL_05295 or bha:BH3772 or ade:Adeh_1022 or mfa:Mfla_2252

14. ACETYLGLUTKIN-RXN, EC 2.7.2.8
   N-Acetyl-L-glutamate + ATP <=> n-acetylglutamyl-phosphate + ADP  (cytosol)
   Genes: baci:B1NLA3E_04700

15. N-Acetyl-G-Glutamyl-Phosphate Reductase, Irreversible, Mitochondrial, EC 1.2.1.38
   NADPH + H+ + n-acetylglutamyl-phosphate <=> 2-Acetamido-5-oxopentanoate + NADP + Phosphate  (cytosol)
   Genes: bacq:DOE78_06465

16. 2-N-acetyl-L-ornithine:2-oxoglutarate 5-aminotransferase, EC 2.6.1.11
   2-Oxoglutarate + N-Acetylornithine <=> L-Glutamate + 2-Acetamido-5-oxopentanoate  (cytosol)
   Genes: bmet:BMMGA3_04435

17. ATP-L-glutamate 5-phosphotransferase, EC 2.7.2.11
   ATP + L-Glutamate <=> ADP + L-Glutamyl 5-phosphate  (cytosol)
   Genes: bmur:ABE28_013855

18. Glutamate-5-Semialdehyde Dehydrogenase, Glyoxysome, EC 1.2.1.41
   L-Glutamyl 5-phosphate + NADPH + H+ => L-Glutamate5-semialdehyde + NADP + Phosphate  (cytosol)
   Genes: pasa:BAOM_3439

19. L-Glutamate 5-semialdehyde:NAD+ oxidoreductase, EC 1.2.1.88, 1.5.1.12
   H2O + NAD + L-Glutamate5-semialdehyde <=> NADH + L-Glutamate + 2 H+  (cytosol)
   Genes: nmk:CHR53_01015 or toq:HCG51_31365 or bacq:DOE78_01925

20. D-4-Hydroxy-2-oxoglutarate glyoxylate-lyase, EC 4.1.1.3, 4.1.2.14, 4.1.3.16
   (2R)-2-hydroxy-4-oxopentanedioate <=> Pyruvate + Glyoxalate  (cytosol)
   Genes: aco:Amico_1829

21. putrescine:pyruvate aminotransferase, EC 2.6.1.-, 2.6.1.113, 2.6.1.29
   Pyruvate + Putrescine <=> L-Alanine + 4-Aminobutanal  (cytosol)
   Genes: bmec:WJ16_28500

22. 4-Aminobutyraldehyde:NAD+ oxidoreductase, EC 1.2.1.3
   4-Aminobutanal + H2O + NADP <=> GABA + NADPH + 2 H+  (cytosol)
   Genes: bacq:DOE78_08980 or bon:A361_12885 or bcoh:BC6307_14935

23. 1-pyrroline dehydrogenase, EC 1.2.1.-, 1.2.1.19, 1.2.1.3
   H2O + NAD + 4-Aminobutanal <=> NADH + 2 H+ + GABA  (cytosol)
   Genes: bacq:DOE78_08980 or bon:A361_12885 or bcoh:BC6307_14935

24. L-Arginine:4-Aminobutanoate Amidinotransferase, EC 2.1.4.1
   L-Arginine + GABA <=> 4-Guanidinobutanoate + Ornithine  (cytosol)
   Genes: lsu:A6B45_03985

25. Ornithine Decarboxylase, EC 4.1.1.17
   Ornithine + H+ => CO2 + Putrescine  (cytosol)
   Genes: nsh:GXM_10276

26. Acetyl-Coa:Putrescine N-Acetyltransferase, EC 2.3.1.57
   Acetyl-CoA + Putrescine => N-Acetylputrescine + CoA + H+  (cytosol)
   Genes: cad:Curi_c28520 or cnk:EG343_05325 or hdl:HALDL1_16270 or salg:BS332_07165 or bsu:BSU26600 or bmh:BMWSH_1504 or halj:G9465_20700 or wko:WKK_01060

27. N-Acetylputrescine:oxygen, EC 1.4.3.4
   H2O + O2 + N-Acetylputrescine => N4-Acetylaminobutanal + NH3 + H2O2  (cytosol)
   Genes: hli:HLI_03585

28. N4-Acetylaminobutanal:NAD+ oxidoreductase, EC 1.2.1.3
   H2O + NAD + N4-Acetylaminobutanal <=> 4-Acetamidobutanoate + NADH + 2 H+  (cytosol)
   Genes: bacq:DOE78_08980 or bon:A361_12885 or bcoh:BC6307_14935

29. Carbamoyl-phosphate:L-ornithine carbamoyltransferase, EC 2.1.3.3
   Ornithine + Carbamoylphosphate => Phosphate + H+ + Citrulline  (cytosol)
   Genes: bon:A361_07425

30. 1-pyrroline-5-carboxylate reductase, EC 1.5.1.2
   L-Proline + NADP <=> 1-Pyrroline-5-carboxylate + NADPH + 2 H+  (cytosol)
   Genes: baci:B1NLA3E_15255 or bacq:DOE78_12115 or aka:TKWG_11425 or bif:N288_06035 or blh:BaLi_c15310

31. 1-pyrroline-5-carboxylate reductase, EC 1.5.1.2
   NAD + L-Proline <=> NADH + 2 H+ + 1-Pyrroline-5-carboxylate  (cytosol)
   Genes: baci:B1NLA3E_15255 or bacq:DOE78_12115 or aka:TKWG_11425 or bif:N288_06035 or blh:BaLi_c15310

32. HPROa, EC 1.5.1.2
   trans-4-Hydroxy-L-proline + NAD <=> 3-Hydroxy-L-1-pyrroline-5-carboxylate + NADH + 2 H+  (cytosol)
   Genes: baci:B1NLA3E_15255 or bacq:DOE78_12115 or aka:TKWG_11425 or bif:N288_06035 or blh:BaLi_c15310

33. L-hydroxyproline dehydrogenase (NADP), EC 1.5.1.2
   NADP + trans-4-Hydroxy-L-proline <=> NADPH + 2 H+ + 3-Hydroxy-L-1-pyrroline-5-carboxylate  (cytosol)
   Genes: baci:B1NLA3E_15255 or bacq:DOE78_12115 or aka:TKWG_11425 or bif:N288_06035 or blh:BaLi_c15310

34. N-Methylimidazolidine-2,4-dione amidohydrolase (ATP-hydrolysing), EC 3.5.2.14
   N-Methylhydantoin + 2 H2O + ATP => N-Carbamoylsarcosine + ADP + Phosphate + 2 H+  (cytosol)
   Genes: rue:DT065_12510 or rue:DT065_12505

35. ARGININE-DEIMINASE-RXN, EC 3.5.3.6
   H2O + L-Arginine => NH3 + Citrulline  (cytosol)
   Genes: pht:BLM14_25645

36. Urea-1-carboxylate amidohydrolase, EC 3.5.1.54
   Allophanate + H2O + 3 H+ => 2 CO2 + 2 NH3  (cytosol)
   Genes: acb:A1S_1269 or ndp:E2C04_14660 or rle:pRL100433

37. 4-Guanidinobutanamide amidohydrolase, EC 3.5.1.4
   4-Guanidinobutanamide + H2O => 4-Guanidinobutanoate + NH3  (cytosol)
   Genes: lagg:B0E33_10030 or bacq:DOE78_15695 or vei:Veis_0353

38. Creatinine amidohydrolase, EC 3.5.2.10
   Creatinine + H2O <=> Creatine  (cytosol)
   Genes: lmj:LMOG_01268 or bcir:C2I06_15535

39. D-Aspartate:2-oxoglutarate aminotransferase, EC 2.6.1.21
   D-Aspartate + 4-Hydroxy-2-oxoglutarate <=> Oxaloacetate + 4-Hydroxy-L-glutamate  (cytosol)
   Genes: pbj:VN24_23485

40. L-erythro-4-Hydroxyglutamate:NAD+ oxidoreductase, EC 1.5.1.12, 1.5.99.8
   4-Hydroxy-L-glutamate + NADH + 2 H+ <=> L-4-Hydroxyglutamatesemialdehyde + H2O + NAD  (cytosol)
   Genes: nmk:CHR53_01015 or toq:HCG51_31365 or bacq:DOE78_01925

41. L-Arginine,NADPH:oxygen oxidoreductase (nitric-oxide-forming), EC 1.14.13.39
   3 NADPH + 4 O2 + 2 L-Arginine + H+ => 2 NO + 4 H2O + 3 NADP + 2 Citrulline  (cytosol)
   Genes: toq:HCG51_05865

42. L-Arginine,Nadph:Oxygen Oxidoreductase (N-(Omega)-Hydroxyarginine-Forming), EC 1.14.13.39
   NADPH + O2 + L-Arginine + H+ => H2O + NADP + N-(omega)-Hydroxyarginine  (cytosol)
   Genes: toq:HCG51_05865

43. rxn05124, EC 1.4.3.-, 1.4.3.M3
   gamma-L-Glutamylputrescine + H2O + O2 => gamma-glutamyl-gamma-butyraldehyde + NH3 + H2O2  (cytosol)
   Genes: btt:HD73_0482

Genes: plut:EI981_01365, cad:Curi_c28520, cnk:EG343_05325, hdl:HALDL1_16270, salg:BS332_07165, bsu:BSU26600, bmh:BMWSH_1504, halj:G9465_20700, wko:WKK_01060, hli:HLI_03585, alp:LPB137_00180, apak:AP3564_05045, bif:N288_08840, bfx:BC359_07415, bacq:DOE78_08980, bon:A361_12885, bcoh:BC6307_14935, baci:B1NLA3E_21705, bon:A361_19285, adg:Adeg_1380, phar:NCTC13077_00461, tphg:FUT81_09625, baci:B1NLA3E_04700, baci:B1NLA3E_15255, bacq:DOE78_12115, aka:TKWG_11425, bif:N288_06035, blh:BaLi_c15310, rue:DT065_12510, rue:DT065_12505, pbut:DTO10_06430, bmec:WJ16_28500, pasa:BAOM_3439, bacq:DOE78_06470, pste:PSTEL_05295, bha:BH3772, ade:Adeh_1022, mfa:Mfla_2252, bon:A361_23430, bmur:ABE28_013855, pht:BLM14_25645, acb:A1S_1269, ndp:E2C04_14660, rle:pRL100433, bacq:DOE78_06465, nsh:GXM_10276, aco:Amico_1829, bon:A361_07425, nmk:CHR53_01015, toq:HCG51_31365, bacq:DOE78_01925, lagg:B0E33_10030, bacq:DOE78_15695, vei:Veis_0353, lmj:LMOG_01268, bcir:C2I06_15535, lsu:A6B45_03985, bmet:BMMGA3_04435, pbj:VN24_23485, toq:HCG51_05865, bon:A361_01030, btt:HD73_0482